A KEGG organism pathway
Organism: Acidovorax carolinensis P3 (Prokaryotes > Bacteria > Betaproteobacteria > Acidovorax)
Derived from the reference map by orthology, which does not show that the pathway is active here.

[Reaction sequence 1]
1. 3-Phospho-D-glycerate => 3-Phosphonooxypyruvate. 3-Phospho-D-glycerate + NAD+ <=> 3-Phosphonooxypyruvate + NADH + H+ (R01513, EC 1.1.1.95). Catalysed by D-3-phosphoglycerate dehydrogenase / 2-oxoglutarate reductase: CBP35_03620, CBP35_09870.
2. 3-Phosphonooxypyruvate => O-Phospho-L-serine. O-Phospho-L-serine + 2-Oxoglutarate <=> 3-Phosphonooxypyruvate + L-Glutamate (R04173, EC 2.6.1.52). Catalysed by phosphoserine aminotransferase: CBP35_10190.
3. O-Phospho-L-serine => L-Serine. O-Phospho-L-serine + H2O <=> L-Serine + Orthophosphate (R00582, EC 3.1.3.3). Catalysed by phosphoserine phosphatase: CBP35_10470.

[Reaction sequence 2 (genes listed for only part of it)]
1. Formaldehyde => Glycerone. Reaction R01440. No gene is listed for this step.
2. Glycerone => Glycerone phosphate. Reaction R01011. No gene is listed for this step.
3. Glycerone phosphate <=> D-Fructose 1,6-bisphosphate. D-Fructose 1,6-bisphosphate <=> Glycerone phosphate + D-Glyceraldehyde 3-phosphate (R01068, EC 4.1.2.13). Catalysed by fructose-bisphosphate aldolase, class II: CBP35_00885.
4. D-Fructose 1,6-bisphosphate => D-Fructose 6-phosphate. D-Fructose 1,6-bisphosphate + H2O <=> D-Fructose 6-phosphate + Orthophosphate (R00762, EC 3.1.3.11). Catalysed by fructose-1,6-bisphosphatase I: CBP35_06585.

[Further reactions]
  Glycine => L-Serine. 5,10-Methylenetetrahydrofolate + Glycine + H2O <=> Tetrahydrofolate + L-Serine (R00945, EC 2.1.2.1). Catalysed by glycine hydroxymethyltransferase: glyA (CBP35_05845).
  D-Glycerate => 2-Phospho-D-glycerate. D-Glycerate + ATP <=> 2-Phospho-D-glycerate + ADP (R08572, EC 2.7.1.165). Catalysed by glycerate 2-kinase: CBP35_08085, CBP35_13940.
  Phosphoenolpyruvate => Oxaloacetate. Orthophosphate + Oxaloacetate <=> H2O + Phosphoenolpyruvate + CO2 (R00345, EC 4.1.1.31). Catalysed by phosphoenolpyruvate carboxylase: CBP35_12830.
  Oxaloacetate => (S)-Malate. (S)-Malate + NAD+ <=> Oxaloacetate + NADH + H+ (R00342, EC 1.1.1.37). Catalysed by malate dehydrogenase: CBP35_12190.
  Acetate <=> Acetyl phosphate. ATP + Acetate <=> ADP + Acetyl phosphate (R00315, EC 2.7.2.1). Catalysed by acetate kinase: CBP35_01255, CBP35_11150.
  Acetyl phosphate <=> Acetyl-CoA. Acetyl-CoA + Orthophosphate <=> CoA + Acetyl phosphate (R00230, EC 2.3.1.8). Catalysed by phosphate acetyltransferase: CBP35_01260.
  (2R)-3-Sulfolactate => 3-Sulfopyruvate. (2R)-3-Sulfolactate + NAD+ <=> 3-Sulfopyruvate + NADH + H+ (R07136, EC 1.1.1.37). Catalysed by malate dehydrogenase: CBP35_12190.
  D-Fructose 6-phosphate => D-Fructose 1,6-bisphosphate. ATP + D-Fructose 6-phosphate <=> ADP + D-Fructose 1,6-bisphosphate (R00756, EC 2.7.1.11). Catalysed by 6-phosphofructokinase 2: CBP35_01655.
  L-Serine => 5,10-Methylenetetrahydromethanopterin. L-Serine + 5,6,7,8-Tetrahydromethanopterin <=> 5,10-Methylenetetrahydromethanopterin + Glycine + H2O (R09099, EC 2.1.2.1). Catalysed by glycine hydroxymethyltransferase: glyA.
  2-Phospho-D-glycerate <=> 3-Phospho-D-glycerate (R01518, EC 5.4.2.11). Catalysed by 2,3-bisphosphoglycerate-dependent phosphoglycerate mutase: gpmA (CBP35_14410); 2,3-bisphosphoglycerate-dependent phosphoglycerate mutase: CBP35_03725, CBP35_16155.
  Formate => CO2. Formate + NAD+ <=> H+ + CO2 + NADH (R00519, EC 1.17.1.9). Catalysed by formate dehydrogenase iron-sulfur subunit: CBP35_14190; formate dehydrogenase beta subunit: CBP35_14230.
  Pyruvate => Phosphoenolpyruvate. ATP + Pyruvate + H2O <=> AMP + Phosphoenolpyruvate + Orthophosphate (R00199, EC 2.7.9.2). Catalysed by pyruvate, water dikinase: CBP35_05475.
  Coenzyme F420 => Reduced coenzyme F420. Coenzyme F420 + Hydrogen <=> Reduced coenzyme F420 (R03025, EC 1.12.98.1). Catalysed by coenzyme F420 hydrogenase subunit beta: CBP35_01460.
  S-(Hydroxymethyl)glutathione => S-Formylglutathione. S-(Hydroxymethyl)glutathione + NAD+ <=> S-Formylglutathione + NADH + H+ (R06983, EC 1.1.1.284). Catalysed by S-(hydroxymethyl)glutathione dehydrogenase / alcohol dehydrogenase: CBP35_12230.
  S-Formylglutathione => Formate. S-Formylglutathione + H2O <=> Formate + Glutathione (R00527, EC 3.1.2.12). Catalysed by S-formylglutathione hydrolase: CBP35_12235.

[Compounds on the reference map, across all species]
CO2; Pyruvate; Acetyl-CoA; Acetate; Oxaloacetate; Glycine; Glyoxylate; Formate; L-Serine; Formaldehyde; Phosphoenolpyruvate; L-Tyrosine; D-Fructose 6-phosphate; Tetrahydrofolate; Glycerone phosphate; D-Glyceraldehyde 3-phosphate; Methanol; 5,10-Methylenetetrahydrofolate; (S)-Malate; Hydroxypyruvate; Glycerone; 3-Phospho-D-glycerate; D-Ribulose 5-phosphate; Methylamine; Acetyl phosphate; D-Xylulose 5-phosphate; CO; D-Glycerate; 2-Oxoadipate; D-Fructose 1,6-bisphosphate; Tyramine; Dimethylamine; Trimethylamine; Sulfoacetaldehyde; 2-Phospho-D-glycerate; Methanofuran; Coenzyme F420; Formylmethanofuran; O-Phospho-L-serine; S-Formylglutathione; N-Methyl-L-glutamate; Reduced coenzyme F420; Trimethylamine N-oxide; 5,6,7,8-Tetrahydromethanopterin; 5-Formyl-5,6,7,8-tetrahydromethanopterin; Methane; 3-Phosphonooxypyruvate; Coenzyme M; 2-(Methylthio)ethanesulfonate; 5,10-Methenyltetrahydromethanopterin; L-Malyl-CoA; 5,10-Methylenetetrahydromethanopterin; 5-Methyl-5,6,7,8-tetrahydromethanopterin; Coenzyme B; 5-Amino-6-(1-D-ribitylamino)uracil; Coenzyme M 7-mercaptoheptanoylthreonine-phosphate heterodisulfide; 3-Sulfopyruvate; D-arabino-Hex-3-ulose 6-phosphate; (2R)-O-Phospho-3-sulfolactate; (2R)-3-Sulfolactate; S-(Hydroxymethyl)glutathione; (R)-(Homo)2-citrate; 2-Oxopimelate; 2-Oxosuberate; 7-Oxoheptanoic acid; 7-Mercaptoheptanoic acid; 7-Mercaptoheptanoylthreonine; (-)-threo-Iso(homo)2-citrate; (R)-(Homo)3-citrate; (-)-threo-Iso(homo)3-citrate; 5-Methyl-H4SPT; Tetrahydrosarcinapterin; Coenzyme F420-3; Coenzyme F420-1; Coenzyme F420-0; 7,8-Didemethyl-8-hydroxy-5-deazariboflavin; (2S)-Lactyl-2-diphospho-5'-guanosine; (2S)-2-Phospholactate; cis-(Homo)2-aconitate; cis-(Homo)3-aconitate; gamma-Glutamyltyramine; (5-Formylfuran-3-yl)methyl phosphate; [5-(Aminomethyl)furan-3-yl]methyl phosphate; [5-(Aminomethyl)furan-3-yl]methyl diphosphate; (4-{4-[2-(gamma-L-Glutamylamino)ethyl]phenoxymethyl}furan-2-yl)methanamine; 5-Amino-5-(4-hydroxybenzyl)-6-(D-ribitylimino)-5,6-dihydrouracil; Dehydro coenzyme F420-0; Enolpyruvoyl-2-diphospho-5'-guanosine

Name of this pathway: Methane metabolism - Acidovorax carolinensis P3
KEGG pathway acis00680
Class: Metabolism > Energy metabolism

Methane is metabolized principally by methanotrophs and methanogens in the global carbon cycle. Methanotrophs consume methane as the only source of carbon, while methanogens produce methane as a metabolic byproduct. Methylotrophs, which are microorganisms that can obtain energy for growth by oxidizing one-carbon compounds, such as methanol and methane, are situated between methanotrophs and methanogens. Methanogens can obtain energy for growth by converting a limited number of substrates to methane under anaerobic conditions. Three types of methanogenic pathways are known: CO2 to methane, methanol to methane, and acetate to methane. Methanogens use 2-mercaptoethanesulfonate (CoM; coenzyme M) as the terminal methyl carrier in methanogenesis and have four enzymes for CoM biosynthesis. Coenzyme B-Coenzyme M heterodisulfide reductase (Hdr), requiring for the final reaction steps of methanogenic pathway, is divided into two types: cytoplasmic HdrABC in most methanogens and membrane-bound HdrED in Methanosarcina species. In methanotrophs and methyltrophs methane is oxidized to form formaldehyde, which is at the diverging point for further oxidation to CO2 for energy source and assimilation for biosynthesis. There are three pathways that convert formaldehyde to C2 or C3 compounds: serine pathway, ribulose monophosphate pathway, and xylulose monophosphate pathway. The first two pathways are found in prokaryotes and the third is found in yeast. As a special case of methylotrophs, various amines can be used as carbon sources in trimethylamine metabolism.

[Modules complete in this genome]
  Serine biosynthesis, glycerate-3P => serine (M00020)

[Related pathways]
  Glycolysis / Gluconeogenesis; Pentose phosphate pathway; Glycine, serine and threonine metabolism; Lysine biosynthesis; Glyoxylate and dicarboxylate metabolism; Other carbon fixation pathways; Riboflavin metabolism; Folate biosynthesis; Nitrogen metabolism; Sulfur metabolism
